(5Z)-dodecenoate biosynthesis I in an organism or community that the file does not name
Subsystem of SRR22360817_bin.7 (ParkinsonLab/Chicken_microbiome), a genome-scale metabolic model of an organism or community that the file does not name. It holds 21 reactions and 2 genes.

1. Butyryl-[acyl-carrier protein]:malonyl-CoA C-acyltransferase(decarboxylating, oxoacyl- and enoyl-reducing), EC 1.3.1.9
   H+ + NADH + But-2-enoyl-[acyl-carrier protein] -> NAD + Butyryl-ACP  (cytosol)
   Genes: k141_24995_684_1568

2. butyryl-[acyl-carrier protein]:malonyl-[acyl-carrier-protein] C-acyltransferase (decarboxylating), EC 2.3.1.180
   H+ + Butyryl-ACP + Malonyl-acyl-carrierprotein- -> CO2 + ACP + 3-Oxohexanoyl-[acp]  (cytosol)
   Genes: k141_104231_92_1042

3. Tetradecanoyl-[acyl-carrier protein]:malonyl-CoA C-acyltransferase(decarboxylating, oxoacyl- and enoyl-reducing), EC 1.3.1.9
   H+ + NADH + (2E)-Tetradecenoyl-[acp] -> NAD + Myristoyl-ACP  (cytosol)
   Genes: k141_24995_684_1568

4. Tetradecanoyl-[acyl-carrier protein]:malonyl-[acyl-carrier-protein] C-acyltransferase (decarboxylating), EC 2.3.1.180
   H+ + Myristoyl-ACP + Malonyl-acyl-carrierprotein- -> CO2 + ACP + 3-oxohexadecanoyl-acp  (cytosol)
   Genes: k141_104231_92_1042

5. Dodecanoyl-[acyl-carrier protein]:malonyl-CoA C-acyltransferase(decarboxylating, oxoacyl- and enoyl-reducing), EC 1.3.1.9
   H+ + NADH + (2E)-Dodecenoyl-[acp] -> NAD + Dodecanoyl-ACP  (cytosol)
   Genes: k141_24995_684_1568

6. dodecanoyl-[acyl-carrier-protein]:malonyl-[acyl-carrier-protein] C-acyltransferase (decarboxylating), EC 2.3.1.180
   H+ + Dodecanoyl-ACP + Malonyl-acyl-carrierprotein- -> CO2 + ACP + 3-oxotetradecanoyl-acp  (cytosol)
   Genes: k141_104231_92_1042

7. Octanoyl-[acyl-carrier protein]:malonyl-CoA C-acyltransferase(decarboxylating, oxoacyl- and enoyl-reducing), EC 1.3.1.9
   H+ + NADH + (2E)-Octenoyl-[acp] -> NAD + Octanoyl-ACP  (cytosol)
   Genes: k141_24995_684_1568

8. Octanoyl-[acyl-carrier protein]:malonyl-[acyl-carrier-protein] C-acyltransferase (decarboxylating), EC 2.3.1.180
   H+ + Octanoyl-ACP + Malonyl-acyl-carrierprotein- -> CO2 + 3-oxodecanoyl-acp + ACP  (cytosol)
   Genes: k141_104231_92_1042

9. Hexanoyl-[acyl-carrier protein]:malonyl-CoA C-acyltransferase(decarboxylating, oxoacyl- and enoyl-reducing), EC 1.3.1.9
   H+ + NADH + (2E)-Hexenoyl-[acp] -> NAD + Hexanoyl-ACP  (cytosol)
   Genes: k141_24995_684_1568

10. hexanoyl-[acyl-carrier protein]:malonyl-[acyl-carrier-protein] C-acyltransferase (decarboxylating), EC 2.3.1.180
   H+ + Hexanoyl-ACP + Malonyl-acyl-carrierprotein- -> CO2 + ACP + 3-oxooctanoyl-acp  (cytosol)
   Genes: k141_104231_92_1042

11. Decanoyl-[acyl-carrier protein]:malonyl-CoA C-acyltransferase(decarboxylating, oxoacyl- and enoyl-reducing), EC 1.3.1.9
   H+ + NADH + (2E)-Decenoyl-[acp] -> NAD + Decanoyl-ACP  (cytosol)
   Genes: k141_24995_684_1568

12. Decanoyl-[acyl-carrier protein]:malonyl-[acyl-carrier-protein] C-acyltransferase (decarboxylating), EC 2.3.1.180
   H+ + Decanoyl-ACP + Malonyl-acyl-carrierprotein- -> CO2 + ACP + 3-oxododecanoyl-acp  (cytosol)
   Genes: k141_104231_92_1042

13. Hexadecanoyl-[acyl-carrier protein]:malonyl-CoA C-acyltransferase(decarboxylating, oxoacyl- and enoyl-reducing), EC 1.3.1.9
   H+ + NADH + (2E)-Hexadecenoyl-[acp] -> NAD + hexadecanoyl-acp  (cytosol)
   Genes: k141_24995_684_1568

14. Acyl-[acyl-carrier-protein]:malonyl-[acyl-carrier-protein] C-acyltransferase (decarboxylating), EC 2.3.1.180
   H+ + Malonyl-acyl-carrierprotein- + Acetyl-ACP -> CO2 + ACP + Acetoacetyl-ACP  (cytosol)
   Genes: k141_104231_92_1042

15. acyl-[acyl-carrier-protein]:NAD+ oxidoreductase, EC 1.3.1.9
   H+ + NADH + trans-2,3-Dehydroacyl-[acyl-carrier protein] -> NAD + Acyl-[acyl-carrier protein]  (cytosol)
   Genes: k141_24995_684_1568

16. rxn07579, EC 1.3.1.9
   H+ + NADH + (2E)-Octadecenoyl-[acp] -> NAD + Stearoyl-[acyl-carrier protein]  (cytosol)
   Genes: k141_24995_684_1568

17. enoyl-[acyl-carrier-protein] reductase (NADH) (n-C12:1), EC 1.3.1.9
   H+ + NADH + trans-3-cis-5-dodecenoyl-[acyl-carrier protein] <-> NAD + cis-dodec-5-enoyl-[acyl-carrier protein]  (cytosol)
   Genes: k141_24995_684_1568

18. enoyl-[acyl-carrier-protein] reductase (NADH) (n-C14:1), EC 1.3.1.9
   H+ + NADH + trans-3-cis-7-myristoleoyl-[acyl-carrier protein] <-> NAD + Tetradecenoyl-ACP  (cytosol)
   Genes: k141_24995_684_1568

19. trans hexadecenoyl-[acp] reductase, EC 1.3.1.9
   H+ + NADH + (2E)-Hexadecenoyl-[acp] -> NAD + Palmitoyl-ACP  (cytosol)
   Genes: k141_24995_684_1568

20. enoyl-[acyl-carrier-protein] reductase (NADH) (n-C16:1), EC 1.3.1.9
   H+ + NADH + trans-3-cis-9-palmitoleoyl-[acyl-carrier protein] <-> NAD + Hexadecenoyl-ACP  (cytosol)
   Genes: k141_24995_684_1568

21. enoyl-[acyl-carrier-protein] reductase (NADH) (n-C18:1), EC 1.3.1.9
   H+ + NADH + trans-3-cis-11-vacceoyl-[acyl-carrier protein] <-> NAD + Octadecenoyl-ACP  (cytosol)
   Genes: k141_24995_684_1568